A KEGG organism pathway
Organism: Salmonella enterica subsp. enterica serovar Typhi Ty21a (Prokaryotes > Bacteria > Enterobacteria > Salmonella)
The steps and any description are KEGG's general ones. This genome's genes are matched to them by orthology.

## Genes
* TY21A_14195: DNA mismatch repair protein MutS [K03555]
* mutL (TY21A_22440): DNA mismatch repair protein [K03572]
* TY21A_14730: DNA mismatch repair protein [K03573]
* uvrD (TY21A_16960): DNA-dependent helicase II [K03657; EC 5.6.2.4]
* sbcB (TY21A_04085): exonuclease I [K01141; EC 3.1.11.1]
* xseA (TY21A_01785): exodeoxyribonuclease VII large subunit [K03601; EC 3.1.11.6]
* TY21A_12375: exodeoxyribonuclease VII small subunit [K03602; EC 3.1.11.6]
* TY21A_05095: exodeoxyribonuclease X [K10857; EC 3.1.11.-]
* TY21A_14965: ssDNA exonuclease RecJ [K07462; EC 3.1.-.-]
* TY21A_21150: single-stranded DNA-binding protein [K03111]
* TY21A_21570: single-stranded DNA-binding protein [K03111]
* dnaE (TY21A_01190): DNA polymerase III subunit alpha [K02337; EC 2.7.7.7]
* TY21A_18635: DNA polymerase III subunit beta [K02338; EC 2.7.7.7]
* TY21A_12060: DNA polymerase III subunits gamma and tau [K02343; EC 2.7.7.7]
* holA (TY21A_11260): DNA polymerase III subunit delta [K02340; EC 2.7.7.7]
* TY21A_08740: DNA polymerase III subunit delta' [K02341; EC 2.7.7.7]
* TY21A_13195: DNA polymerase III subunit epsilon [K02342; EC 2.7.7.7]
* TY21A_05105: DNA polymerase III subunit theta [K02345; EC 2.7.7.7]
* TY21A_22955: DNA polymerase III subunit chi [K02339; EC 2.7.7.7]
* TY21A_23415: DNA polymerase III subunit psi [K02344; EC 2.7.7.7]
* ligA (TY21A_02220): NAD-dependent DNA ligase LigA [K01972; EC 6.5.1.2]
* TY21A_09800: putative DNA methylase [K06223; EC 2.1.1.72]
* TY21A_20455: DNA adenine methylase [K06223; EC 2.1.1.72]
* TY21A_17250: DNA adenine methylase [K06223; EC 2.1.1.72]
* TY21A_22050: DNA adenine methylase [K06223; EC 2.1.1.72]

The pathway described above: Mismatch repair - Salmonella enterica subsp. enterica serovar Typhi Ty21a
KEGG pathway sent03430
Class: Genetic Information Processing > Replication and repair
